2-acylglycerol O-acyltransferase 2 (gene MOGAT2, UniProt Q3SYC2, HMDBP03089, locus 11q13.5); also called Acyl-CoA:monoacylglycerol acyltransferase 2, Diacylglycerol O-acyltransferase candidate 5, Diacylglycerol acyltransferase 2-like protein 5, MGAT2, Monoacylglycerol O-acyltransferase 2, hDC5, hMGAT2 (part 17 of 49)

Organism: Homo sapiens

Associated metabolites:
TG(18:1(9Z)/14:0/O-18:0); TG(18:1(9Z)/15:0/18:1(9Z)); TG(18:1(9Z)/15:0/20:1(11Z)); TG(18:1(9Z)/15:0/20:3(5Z,8Z,11Z)); TG(18:1(9Z)/15:0/22:1(13Z)); TG(18:1(9Z)/15:0/24:1(15Z)); TG(18:1(9Z)/15:0/18:2(9Z,12Z)); TG(18:1(9Z)/15:0/18:3(6Z,9Z,12Z)); TG(18:1(9Z)/15:0/20:2n6); TG(18:1(9Z)/15:0/20:3n6); TG(18:1(9Z)/15:0/20:4(5Z,8Z,11Z,14Z)); TG(18:1(9Z)/15:0/22:2(13Z,16Z)); TG(18:1(9Z)/15:0/22:4(7Z,10Z,13Z,16Z)); TG(18:1(9Z)/15:0/22:5(4Z,7Z,10Z,13Z,16Z)); TG(18:1(9Z)/15:0/18:3(9Z,12Z,15Z)); TG(18:1(9Z)/15:0/18:4(6Z,9Z,12Z,15Z)); TG(18:1(9Z)/15:0/20:4(8Z,11Z,14Z,17Z)); TG(18:1(9Z)/15:0/20:5(5Z,8Z,11Z,14Z,17Z)); TG(18:1(9Z)/15:0/22:5(7Z,10Z,13Z,16Z,19Z)); TG(18:1(9Z)/15:0/22:6(4Z,7Z,10Z,13Z,16Z,19Z)); TG(18:1(9Z)/15:0/O-18:0); TG(18:1(9Z)/16:0/18:1(9Z)); TG(18:1(9Z)/16:0/20:1(11Z)); TG(18:1(9Z)/16:0/20:3(5Z,8Z,11Z)); TG(18:1(9Z)/16:0/22:1(13Z)); TG(18:1(9Z)/16:0/24:1(15Z)); TG(18:1(9Z)/16:0/18:2(9Z,12Z)); TG(18:1(9Z)/16:0/18:3(6Z,9Z,12Z)); TG(18:1(9Z)/16:0/20:3n6); TG(18:1(9Z)/16:0/20:4(5Z,8Z,11Z,14Z)); TG(18:1(9Z)/16:0/22:2(13Z,16Z)); TG(18:1(9Z)/16:0/22:4(7Z,10Z,13Z,16Z)); TG(18:1(9Z)/16:0/22:5(4Z,7Z,10Z,13Z,16Z)); TG(18:1(9Z)/16:0/18:4(6Z,9Z,12Z,15Z)); TG(18:1(9Z)/16:0/20:4(8Z,11Z,14Z,17Z)); TG(18:1(9Z)/16:0/O-18:0); TG(18:1(9Z)/18:0/18:1(9Z)); TG(18:1(9Z)/18:0/20:1(11Z)); TG(18:1(9Z)/18:0/20:3(5Z,8Z,11Z)); TG(18:1(9Z)/18:0/22:1(13Z)); TG(18:1(9Z)/18:0/24:1(15Z)); TG(18:1(9Z)/18:0/18:2(9Z,12Z)); TG(18:1(9Z)/18:0/18:3(6Z,9Z,12Z)); TG(18:1(9Z)/18:0/20:2n6); TG(18:1(9Z)/18:0/20:3n6); TG(18:1(9Z)/18:0/20:4(5Z,8Z,11Z,14Z)); TG(18:1(9Z)/18:0/22:2(13Z,16Z)); TG(18:1(9Z)/18:0/22:4(7Z,10Z,13Z,16Z)); TG(18:1(9Z)/18:0/22:5(4Z,7Z,10Z,13Z,16Z)); TG(18:1(9Z)/18:0/18:4(6Z,9Z,12Z,15Z)); TG(18:1(9Z)/18:0/20:4(8Z,11Z,14Z,17Z)); TG(18:1(9Z)/18:0/20:5(5Z,8Z,11Z,14Z,17Z)); TG(18:1(9Z)/18:0/22:5(7Z,10Z,13Z,16Z,19Z)); TG(18:1(9Z)/18:0/22:6(4Z,7Z,10Z,13Z,16Z,19Z)); TG(18:1(9Z)/18:0/O-18:0); TG(18:1(9Z)/20:0/18:1(9Z)); TG(18:1(9Z)/20:0/20:3(5Z,8Z,11Z)); TG(18:1(9Z)/20:0/22:1(13Z)); TG(18:1(9Z)/20:0/24:1(15Z)); TG(18:1(9Z)/20:0/18:2(9Z,12Z)); TG(18:1(9Z)/20:0/18:3(6Z,9Z,12Z)); TG(18:1(9Z)/20:0/20:2n6); TG(18:1(9Z)/20:0/20:3n6); TG(18:1(9Z)/20:0/22:2(13Z,16Z)); TG(18:1(9Z)/20:0/22:4(7Z,10Z,13Z,16Z)); TG(18:1(9Z)/20:0/22:5(4Z,7Z,10Z,13Z,16Z)); TG(18:1(9Z)/20:0/18:3(9Z,12Z,15Z)); TG(18:1(9Z)/20:0/18:4(6Z,9Z,12Z,15Z)); TG(18:1(9Z)/20:0/20:4(8Z,11Z,14Z,17Z)); TG(18:1(9Z)/20:0/20:5(5Z,8Z,11Z,14Z,17Z)); TG(18:1(9Z)/20:0/22:5(7Z,10Z,13Z,16Z,19Z)); TG(18:1(9Z)/20:0/22:6(4Z,7Z,10Z,13Z,16Z,19Z)); TG(18:1(9Z)/20:0/O-18:0); TG(18:1(9Z)/22:0/18:1(9Z)); TG(18:1(9Z)/22:0/20:1(11Z)); TG(18:1(9Z)/22:0/20:3(5Z,8Z,11Z)); TG(18:1(9Z)/22:0/22:1(13Z)); TG(18:1(9Z)/22:0/24:1(15Z)); TG(18:1(9Z)/22:0/18:2(9Z,12Z)); TG(18:1(9Z)/22:0/18:3(6Z,9Z,12Z)); TG(18:1(9Z)/22:0/20:2n6); TG(18:1(9Z)/22:0/20:3n6); TG(18:1(9Z)/22:0/20:4(5Z,8Z,11Z,14Z)); TG(18:1(9Z)/22:0/22:2(13Z,16Z)); TG(18:1(9Z)/22:0/22:4(7Z,10Z,13Z,16Z)); TG(18:1(9Z)/22:0/22:5(4Z,7Z,10Z,13Z,16Z)); TG(18:1(9Z)/22:0/18:3(9Z,12Z,15Z)); TG(18:1(9Z)/22:0/18:4(6Z,9Z,12Z,15Z)); TG(18:1(9Z)/22:0/20:4(8Z,11Z,14Z,17Z)); TG(18:1(9Z)/22:0/20:5(5Z,8Z,11Z,14Z,17Z)); TG(18:1(9Z)/22:0/22:5(7Z,10Z,13Z,16Z,19Z)); TG(18:1(9Z)/22:0/22:6(4Z,7Z,10Z,13Z,16Z,19Z)); TG(18:1(9Z)/22:0/O-18:0); TG(18:1(9Z)/24:0/18:1(9Z)); TG(18:1(9Z)/24:0/20:1(11Z)); TG(18:1(9Z)/24:0/20:3(5Z,8Z,11Z)); TG(18:1(9Z)/24:0/22:1(13Z)); TG(18:1(9Z)/24:0/24:1(15Z)); TG(18:1(9Z)/24:0/18:2(9Z,12Z)); TG(18:1(9Z)/24:0/18:3(6Z,9Z,12Z)); TG(18:1(9Z)/24:0/20:2n6); TG(18:1(9Z)/24:0/20:3n6); TG(18:1(9Z)/24:0/20:4(5Z,8Z,11Z,14Z)); TG(18:1(9Z)/24:0/22:2(13Z,16Z)); TG(18:1(9Z)/24:0/22:4(7Z,10Z,13Z,16Z)); TG(18:1(9Z)/24:0/22:5(4Z,7Z,10Z,13Z,16Z)); TG(18:1(9Z)/24:0/18:3(9Z,12Z,15Z)); TG(18:1(9Z)/24:0/18:4(6Z,9Z,12Z,15Z)); TG(18:1(9Z)/24:0/20:4(8Z,11Z,14Z,17Z)); TG(18:1(9Z)/24:0/20:5(5Z,8Z,11Z,14Z,17Z)); TG(18:1(9Z)/24:0/22:5(7Z,10Z,13Z,16Z,19Z)); TG(18:1(9Z)/24:0/22:6(4Z,7Z,10Z,13Z,16Z,19Z)); TG(18:1(9Z)/24:0/O-18:0); TG(18:1(9Z)/14:1(9Z)/18:1(9Z)); TG(18:1(9Z)/14:1(9Z)/20:1(11Z)); TG(18:1(9Z)/14:1(9Z)/20:3(5Z,8Z,11Z)); TG(18:1(9Z)/14:1(9Z)/22:1(13Z)); TG(18:1(9Z)/14:1(9Z)/24:1(15Z)); TG(18:1(9Z)/14:1(9Z)/18:2(9Z,12Z)); TG(18:1(9Z)/14:1(9Z)/18:3(6Z,9Z,12Z)); TG(18:1(9Z)/14:1(9Z)/20:2n6); TG(18:1(9Z)/14:1(9Z)/20:3n6); TG(18:1(9Z)/14:1(9Z)/20:4(5Z,8Z,11Z,14Z)); TG(18:1(9Z)/14:1(9Z)/22:2(13Z,16Z)); TG(18:1(9Z)/14:1(9Z)/22:4(7Z,10Z,13Z,16Z)); TG(18:1(9Z)/14:1(9Z)/22:5(4Z,7Z,10Z,13Z,16Z)); TG(18:1(9Z)/14:1(9Z)/18:3(9Z,12Z,15Z)); TG(18:1(9Z)/14:1(9Z)/18:4(6Z,9Z,12Z,15Z)); TG(18:1(9Z)/14:1(9Z)/20:4(8Z,11Z,14Z,17Z)); TG(18:1(9Z)/14:1(9Z)/20:5(5Z,8Z,11Z,14Z,17Z)); TG(18:1(9Z)/14:1(9Z)/22:5(7Z,10Z,13Z,16Z,19Z)); TG(18:1(9Z)/14:1(9Z)/22:6(4Z,7Z,10Z,13Z,16Z,19Z)); TG(18:1(9Z)/14:1(9Z)/O-18:0); TG(18:1(9Z)/16:1(9Z)/18:1(9Z)); TG(18:1(9Z)/16:1(9Z)/20:1(11Z)); TG(18:1(9Z)/16:1(9Z)/20:3(5Z,8Z,11Z)); TG(18:1(9Z)/16:1(9Z)/22:1(13Z)); TG(18:1(9Z)/16:1(9Z)/24:1(15Z)); TG(18:1(9Z)/16:1(9Z)/18:2(9Z,12Z)); TG(18:1(9Z)/16:1(9Z)/18:3(6Z,9Z,12Z)); TG(18:1(9Z)/16:1(9Z)/20:2n6); TG(18:1(9Z)/16:1(9Z)/20:3n6); TG(18:1(9Z)/16:1(9Z)/20:4(5Z,8Z,11Z,14Z)); TG(18:1(9Z)/16:1(9Z)/22:2(13Z,16Z)); TG(18:1(9Z)/16:1(9Z)/22:4(7Z,10Z,13Z,16Z)); TG(18:1(9Z)/16:1(9Z)/22:5(4Z,7Z,10Z,13Z,16Z)); TG(18:1(9Z)/16:1(9Z)/18:3(9Z,12Z,15Z)); TG(18:1(9Z)/16:1(9Z)/18:4(6Z,9Z,12Z,15Z)); TG(18:1(9Z)/16:1(9Z)/20:4(8Z,11Z,14Z,17Z)); TG(18:1(9Z)/16:1(9Z)/20:5(5Z,8Z,11Z,14Z,17Z)); TG(18:1(9Z)/16:1(9Z)/22:5(7Z,10Z,13Z,16Z,19Z)); TG(18:1(9Z)/16:1(9Z)/22:6(4Z,7Z,10Z,13Z,16Z,19Z)); TG(18:1(9Z)/16:1(9Z)/O-18:0); TG(18:1(9Z)/18:1(11Z)/20:1(11Z)); TG(18:1(9Z)/18:1(11Z)/20:3(5Z,8Z,11Z)); TG(18:1(9Z)/18:1(11Z)/22:1(13Z)); TG(18:1(9Z)/18:1(11Z)/24:1(15Z)); TG(18:1(9Z)/18:1(11Z)/18:3(6Z,9Z,12Z)); TG(18:1(9Z)/18:1(11Z)/20:2n6); TG(18:1(9Z)/18:1(11Z)/20:3n6); TG(18:1(9Z)/18:1(11Z)/20:4(5Z,8Z,11Z,14Z)); TG(18:1(9Z)/18:1(11Z)/22:2(13Z,16Z)); TG(18:1(9Z)/18:1(11Z)/22:4(7Z,10Z,13Z,16Z)); TG(18:1(9Z)/18:1(11Z)/22:5(4Z,7Z,10Z,13Z,16Z)); TG(18:1(9Z)/18:1(11Z)/18:3(9Z,12Z,15Z)); TG(18:1(9Z)/18:1(11Z)/18:4(6Z,9Z,12Z,15Z)); TG(18:1(9Z)/18:1(11Z)/20:4(8Z,11Z,14Z,17Z)); TG(18:1(9Z)/18:1(11Z)/20:5(5Z,8Z,11Z,14Z,17Z)); TG(18:1(9Z)/18:1(11Z)/22:5(7Z,10Z,13Z,16Z,19Z)); TG(18:1(9Z)/18:1(11Z)/22:6(4Z,7Z,10Z,13Z,16Z,19Z)); TG(18:1(9Z)/18:1(11Z)/O-18:0); TG(18:1(9Z)/18:1(9Z)/24:1(15Z)); TG(18:1(9Z)/18:1(9Z)/22:2(13Z,16Z)); TG(18:1(9Z)/18:1(9Z)/22:5(4Z,7Z,10Z,13Z,16Z)); TG(18:1(9Z)/18:1(9Z)/18:4(6Z,9Z,12Z,15Z)); TG(18:1(9Z)/18:1(9Z)/20:4(8Z,11Z,14Z,17Z)); TG(18:1(9Z)/18:1(9Z)/O-18:0); TG(18:1(9Z)/20:1(11Z)/18:1(9Z)); TG(18:1(9Z)/20:1(11Z)/20:3(5Z,8Z,11Z)); TG(18:1(9Z)/20:1(11Z)/22:1(13Z)); TG(18:1(9Z)/20:1(11Z)/24:1(15Z)); TG(18:1(9Z)/20:1(11Z)/18:2(9Z,12Z)); TG(18:1(9Z)/20:1(11Z)/18:3(6Z,9Z,12Z)); TG(18:1(9Z)/20:1(11Z)/20:2n6); TG(18:1(9Z)/20:1(11Z)/20:3n6); TG(18:1(9Z)/20:1(11Z)/22:2(13Z,16Z)); TG(18:1(9Z)/20:1(11Z)/22:4(7Z,10Z,13Z,16Z)); TG(18:1(9Z)/20:1(11Z)/22:5(4Z,7Z,10Z,13Z,16Z)); TG(18:1(9Z)/20:1(11Z)/18:3(9Z,12Z,15Z)); TG(18:1(9Z)/20:1(11Z)/18:4(6Z,9Z,12Z,15Z)); TG(18:1(9Z)/20:1(11Z)/20:4(8Z,11Z,14Z,17Z)); TG(18:1(9Z)/20:1(11Z)/20:5(5Z,8Z,11Z,14Z,17Z)); TG(18:1(9Z)/20:1(11Z)/22:5(7Z,10Z,13Z,16Z,19Z)); TG(18:1(9Z)/20:1(11Z)/22:6(4Z,7Z,10Z,13Z,16Z,19Z)); TG(18:1(9Z)/20:1(11Z)/O-18:0); TG(18:1(9Z)/20:3(5Z,8Z,11Z)/18:1(9Z)); TG(18:1(9Z)/20:3(5Z,8Z,11Z)/20:1(11Z)); TG(18:1(9Z)/20:3(5Z,8Z,11Z)/20:3(5Z,8Z,11Z)); TG(18:1(9Z)/20:3(5Z,8Z,11Z)/22:1(13Z)); TG(18:1(9Z)/20:3(5Z,8Z,11Z)/24:1(15Z)); TG(18:1(9Z)/20:3(5Z,8Z,11Z)/18:2(9Z,12Z)); TG(18:1(9Z)/20:3(5Z,8Z,11Z)/18:3(6Z,9Z,12Z)); TG(18:1(9Z)/20:3(5Z,8Z,11Z)/20:2n6); TG(18:1(9Z)/20:3(5Z,8Z,11Z)/20:3n6); TG(18:1(9Z)/20:3(5Z,8Z,11Z)/20:4(5Z,8Z,11Z,14Z)); TG(18:1(9Z)/20:3(5Z,8Z,11Z)/22:2(13Z,16Z)); TG(18:1(9Z)/20:3(5Z,8Z,11Z)/22:4(7Z,10Z,13Z,16Z)); TG(18:1(9Z)/20:3(5Z,8Z,11Z)/22:5(4Z,7Z,10Z,13Z,16Z)); TG(18:1(9Z)/20:3(5Z,8Z,11Z)/18:3(9Z,12Z,15Z)); TG(18:1(9Z)/20:3(5Z,8Z,11Z)/18:4(6Z,9Z,12Z,15Z)); TG(18:1(9Z)/20:3(5Z,8Z,11Z)/20:4(8Z,11Z,14Z,17Z)); TG(18:1(9Z)/20:3(5Z,8Z,11Z)/20:5(5Z,8Z,11Z,14Z,17Z)); TG(18:1(9Z)/20:3(5Z,8Z,11Z)/22:5(7Z,10Z,13Z,16Z,19Z)); TG(18:1(9Z)/20:3(5Z,8Z,11Z)/22:6(4Z,7Z,10Z,13Z,16Z,19Z)); TG(18:1(9Z)/20:3(5Z,8Z,11Z)/O-18:0); TG(18:1(9Z)/22:1(13Z)/18:1(9Z)); TG(18:1(9Z)/22:1(13Z)/20:1(11Z)); TG(18:1(9Z)/22:1(13Z)/20:3(5Z,8Z,11Z)); TG(18:1(9Z)/22:1(13Z)/22:1(13Z)); TG(18:1(9Z)/22:1(13Z)/24:1(15Z)); TG(18:1(9Z)/22:1(13Z)/18:2(9Z,12Z)); TG(18:1(9Z)/22:1(13Z)/18:3(6Z,9Z,12Z)); TG(18:1(9Z)/22:1(13Z)/20:2n6); TG(18:1(9Z)/22:1(13Z)/20:3n6); TG(18:1(9Z)/22:1(13Z)/20:4(5Z,8Z,11Z,14Z)); TG(18:1(9Z)/22:1(13Z)/22:2(13Z,16Z)); TG(18:1(9Z)/22:1(13Z)/22:4(7Z,10Z,13Z,16Z)); TG(18:1(9Z)/22:1(13Z)/22:5(4Z,7Z,10Z,13Z,16Z)); TG(18:1(9Z)/22:1(13Z)/18:3(9Z,12Z,15Z)); TG(18:1(9Z)/22:1(13Z)/18:4(6Z,9Z,12Z,15Z)); TG(18:1(9Z)/22:1(13Z)/20:4(8Z,11Z,14Z,17Z)); TG(18:1(9Z)/22:1(13Z)/20:5(5Z,8Z,11Z,14Z,17Z)); TG(18:1(9Z)/22:1(13Z)/22:5(7Z,10Z,13Z,16Z,19Z)); TG(18:1(9Z)/22:1(13Z)/22:6(4Z,7Z,10Z,13Z,16Z,19Z)); TG(18:1(9Z)/22:1(13Z)/O-18:0); TG(18:1(9Z)/24:1(15Z)/18:1(9Z)); TG(18:1(9Z)/24:1(15Z)/20:1(11Z)); TG(18:1(9Z)/24:1(15Z)/20:3(5Z,8Z,11Z)); TG(18:1(9Z)/24:1(15Z)/22:1(13Z)); TG(18:1(9Z)/24:1(15Z)/24:1(15Z)); TG(18:1(9Z)/24:1(15Z)/18:2(9Z,12Z)); TG(18:1(9Z)/24:1(15Z)/18:3(6Z,9Z,12Z)); TG(18:1(9Z)/24:1(15Z)/20:2n6); TG(18:1(9Z)/24:1(15Z)/20:3n6); TG(18:1(9Z)/24:1(15Z)/20:4(5Z,8Z,11Z,14Z)); TG(18:1(9Z)/24:1(15Z)/22:2(13Z,16Z)); TG(18:1(9Z)/24:1(15Z)/22:4(7Z,10Z,13Z,16Z)); TG(18:1(9Z)/24:1(15Z)/22:5(4Z,7Z,10Z,13Z,16Z)); TG(18:1(9Z)/24:1(15Z)/18:3(9Z,12Z,15Z)); TG(18:1(9Z)/24:1(15Z)/18:4(6Z,9Z,12Z,15Z)); TG(18:1(9Z)/24:1(15Z)/20:4(8Z,11Z,14Z,17Z)); TG(18:1(9Z)/24:1(15Z)/20:5(5Z,8Z,11Z,14Z,17Z)); TG(18:1(9Z)/24:1(15Z)/22:5(7Z,10Z,13Z,16Z,19Z)); TG(18:1(9Z)/24:1(15Z)/22:6(4Z,7Z,10Z,13Z,16Z,19Z)); TG(18:1(9Z)/24:1(15Z)/O-18:0); TG(18:1(9Z)/18:2(9Z,12Z)/18:1(9Z)); TG(18:1(9Z)/18:2(9Z,12Z)/20:3(5Z,8Z,11Z)); TG(18:1(9Z)/18:2(9Z,12Z)/22:1(13Z)); TG(18:1(9Z)/18:2(9Z,12Z)/24:1(15Z)); TG(18:1(9Z)/18:2(9Z,12Z)/18:3(6Z,9Z,12Z)); TG(18:1(9Z)/18:2(9Z,12Z)/20:2n6); TG(18:1(9Z)/18:2(9Z,12Z)/20:3n6); TG(18:1(9Z)/18:2(9Z,12Z)/22:2(13Z,16Z)); TG(18:1(9Z)/18:2(9Z,12Z)/22:4(7Z,10Z,13Z,16Z)); TG(18:1(9Z)/18:2(9Z,12Z)/22:5(4Z,7Z,10Z,13Z,16Z)); TG(18:1(9Z)/18:2(9Z,12Z)/18:3(9Z,12Z,15Z)); TG(18:1(9Z)/18:2(9Z,12Z)/18:4(6Z,9Z,12Z,15Z)); TG(18:1(9Z)/18:2(9Z,12Z)/20:4(8Z,11Z,14Z,17Z)); TG(18:1(9Z)/18:2(9Z,12Z)/20:5(5Z,8Z,11Z,14Z,17Z)); TG(18:1(9Z)/18:2(9Z,12Z)/22:5(7Z,10Z,13Z,16Z,19Z)); TG(18:1(9Z)/18:2(9Z,12Z)/22:6(4Z,7Z,10Z,13Z,16Z,19Z)); TG(18:1(9Z)/18:2(9Z,12Z)/O-18:0); TG(18:1(9Z)/18:3(6Z,9Z,12Z)/18:1(9Z)); TG(18:1(9Z)/18:3(6Z,9Z,12Z)/20:1(11Z)); TG(18:1(9Z)/18:3(6Z,9Z,12Z)/20:3(5Z,8Z,11Z)); TG(18:1(9Z)/18:3(6Z,9Z,12Z)/22:1(13Z)); TG(18:1(9Z)/18:3(6Z,9Z,12Z)/24:1(15Z)); TG(18:1(9Z)/18:3(6Z,9Z,12Z)/18:2(9Z,12Z)); TG(18:1(9Z)/18:3(6Z,9Z,12Z)/18:3(6Z,9Z,12Z)); TG(18:1(9Z)/18:3(6Z,9Z,12Z)/20:2n6); TG(18:1(9Z)/18:3(6Z,9Z,12Z)/20:3n6); TG(18:1(9Z)/18:3(6Z,9Z,12Z)/20:4(5Z,8Z,11Z,14Z)); TG(18:1(9Z)/18:3(6Z,9Z,12Z)/22:2(13Z,16Z)); TG(18:1(9Z)/18:3(6Z,9Z,12Z)/22:4(7Z,10Z,13Z,16Z)); TG(18:1(9Z)/18:3(6Z,9Z,12Z)/22:5(4Z,7Z,10Z,13Z,16Z)); TG(18:1(9Z)/18:3(6Z,9Z,12Z)/18:3(9Z,12Z,15Z)); TG(18:1(9Z)/18:3(6Z,9Z,12Z)/18:4(6Z,9Z,12Z,15Z)); TG(18:1(9Z)/18:3(6Z,9Z,12Z)/20:4(8Z,11Z,14Z,17Z)); TG(18:1(9Z)/18:3(6Z,9Z,12Z)/20:5(5Z,8Z,11Z,14Z,17Z)); TG(18:1(9Z)/18:3(6Z,9Z,12Z)/22:5(7Z,10Z,13Z,16Z,19Z)); TG(18:1(9Z)/18:3(6Z,9Z,12Z)/22:6(4Z,7Z,10Z,13Z,16Z,19Z)); TG(18:1(9Z)/18:3(6Z,9Z,12Z)/O-18:0); TG(18:1(9Z)/20:2n6/18:1(9Z)); TG(18:1(9Z)/20:2n6/20:1(11Z)); TG(18:1(9Z)/20:2n6/20:3(5Z,8Z,11Z)); TG(18:1(9Z)/20:2n6/22:1(13Z)); TG(18:1(9Z)/20:2n6/24:1(15Z)); TG(18:1(9Z)/20:2n6/18:2(9Z,12Z)); TG(18:1(9Z)/20:2n6/18:3(6Z,9Z,12Z)); TG(18:1(9Z)/20:2n6/20:2n6); TG(18:1(9Z)/20:2n6/20:3n6); TG(18:1(9Z)/20:2n6/20:4(5Z,8Z,11Z,14Z)); TG(18:1(9Z)/20:2n6/22:2(13Z,16Z)); TG(18:1(9Z)/20:2n6/22:4(7Z,10Z,13Z,16Z)); TG(18:1(9Z)/20:2n6/22:5(4Z,7Z,10Z,13Z,16Z)); TG(18:1(9Z)/20:2n6/18:3(9Z,12Z,15Z)); TG(18:1(9Z)/20:2n6/18:4(6Z,9Z,12Z,15Z)); TG(18:1(9Z)/20:2n6/20:4(8Z,11Z,14Z,17Z)); TG(18:1(9Z)/20:2n6/20:5(5Z,8Z,11Z,14Z,17Z)); TG(18:1(9Z)/20:2n6/22:5(7Z,10Z,13Z,16Z,19Z)); TG(18:1(9Z)/20:2n6/22:6(4Z,7Z,10Z,13Z,16Z,19Z)); TG(18:1(9Z)/20:2n6/O-18:0); TG(18:1(9Z)/20:3n6/18:1(9Z)); TG(18:1(9Z)/20:3n6/20:1(11Z)); TG(18:1(9Z)/20:3n6/20:3(5Z,8Z,11Z)); TG(18:1(9Z)/20:3n6/22:1(13Z)); TG(18:1(9Z)/20:3n6/24:1(15Z)); TG(18:1(9Z)/20:3n6/18:2(9Z,12Z)); TG(18:1(9Z)/20:3n6/18:3(6Z,9Z,12Z)); TG(18:1(9Z)/20:3n6/20:2n6); TG(18:1(9Z)/20:3n6/20:3n6); TG(18:1(9Z)/20:3n6/20:4(5Z,8Z,11Z,14Z)); TG(18:1(9Z)/20:3n6/22:2(13Z,16Z)); TG(18:1(9Z)/20:3n6/22:4(7Z,10Z,13Z,16Z)); TG(18:1(9Z)/20:3n6/22:5(4Z,7Z,10Z,13Z,16Z)); TG(18:1(9Z)/20:3n6/18:3(9Z,12Z,15Z)); TG(18:1(9Z)/20:3n6/18:4(6Z,9Z,12Z,15Z)); TG(18:1(9Z)/20:3n6/20:4(8Z,11Z,14Z,17Z)); TG(18:1(9Z)/20:3n6/20:5(5Z,8Z,11Z,14Z,17Z)); TG(18:1(9Z)/20:3n6/22:5(7Z,10Z,13Z,16Z,19Z)); TG(18:1(9Z)/20:3n6/22:6(4Z,7Z,10Z,13Z,16Z,19Z)); TG(18:1(9Z)/20:3n6/O-18:0); TG(18:1(9Z)/20:4(5Z,8Z,11Z,14Z)/18:1(9Z)); TG(18:1(9Z)/20:4(5Z,8Z,11Z,14Z)/20:1(11Z)); TG(18:1(9Z)/20:4(5Z,8Z,11Z,14Z)/20:3(5Z,8Z,11Z)); TG(18:1(9Z)/20:4(5Z,8Z,11Z,14Z)/22:1(13Z)); TG(18:1(9Z)/20:4(5Z,8Z,11Z,14Z)/24:1(15Z)); TG(18:1(9Z)/20:4(5Z,8Z,11Z,14Z)/18:2(9Z,12Z)); TG(18:1(9Z)/20:4(5Z,8Z,11Z,14Z)/18:3(6Z,9Z,12Z)); TG(18:1(9Z)/20:4(5Z,8Z,11Z,14Z)/20:2n6); TG(18:1(9Z)/20:4(5Z,8Z,11Z,14Z)/20:3n6); TG(18:1(9Z)/20:4(5Z,8Z,11Z,14Z)/22:2(13Z,16Z)); TG(18:1(9Z)/20:4(5Z,8Z,11Z,14Z)/22:4(7Z,10Z,13Z,16Z)); TG(18:1(9Z)/20:4(5Z,8Z,11Z,14Z)/22:5(4Z,7Z,10Z,13Z,16Z)); TG(18:1(9Z)/20:4(5Z,8Z,11Z,14Z)/18:3(9Z,12Z,15Z)); TG(18:1(9Z)/20:4(5Z,8Z,11Z,14Z)/18:4(6Z,9Z,12Z,15Z)); TG(18:1(9Z)/20:4(5Z,8Z,11Z,14Z)/20:4(8Z,11Z,14Z,17Z)); TG(18:1(9Z)/20:4(5Z,8Z,11Z,14Z)/20:5(5Z,8Z,11Z,14Z,17Z)); TG(18:1(9Z)/20:4(5Z,8Z,11Z,14Z)/22:5(7Z,10Z,13Z,16Z,19Z)); TG(18:1(9Z)/20:4(5Z,8Z,11Z,14Z)/22:6(4Z,7Z,10Z,13Z,16Z,19Z)); TG(18:1(9Z)/20:4(5Z,8Z,11Z,14Z)/O-18:0); TG(18:1(9Z)/22:2(13Z,16Z)/18:1(9Z)); TG(18:1(9Z)/22:2(13Z,16Z)/20:1(11Z)); TG(18:1(9Z)/22:2(13Z,16Z)/20:3(5Z,8Z,11Z)); TG(18:1(9Z)/22:2(13Z,16Z)/22:1(13Z)); TG(18:1(9Z)/22:2(13Z,16Z)/24:1(15Z)); TG(18:1(9Z)/22:2(13Z,16Z)/18:2(9Z,12Z)); TG(18:1(9Z)/22:2(13Z,16Z)/18:3(6Z,9Z,12Z)); TG(18:1(9Z)/22:2(13Z,16Z)/20:2n6); TG(18:1(9Z)/22:2(13Z,16Z)/20:3n6); TG(18:1(9Z)/22:2(13Z,16Z)/20:4(5Z,8Z,11Z,14Z)); TG(18:1(9Z)/22:2(13Z,16Z)/22:2(13Z,16Z)); TG(18:1(9Z)/22:2(13Z,16Z)/22:4(7Z,10Z,13Z,16Z)); TG(18:1(9Z)/22:2(13Z,16Z)/22:5(4Z,7Z,10Z,13Z,16Z)); TG(18:1(9Z)/22:2(13Z,16Z)/18:3(9Z,12Z,15Z)); TG(18:1(9Z)/22:2(13Z,16Z)/18:4(6Z,9Z,12Z,15Z)); TG(18:1(9Z)/22:2(13Z,16Z)/20:4(8Z,11Z,14Z,17Z)); TG(18:1(9Z)/22:2(13Z,16Z)/20:5(5Z,8Z,11Z,14Z,17Z)); TG(18:1(9Z)/22:2(13Z,16Z)/22:5(7Z,10Z,13Z,16Z,19Z)); TG(18:1(9Z)/22:2(13Z,16Z)/22:6(4Z,7Z,10Z,13Z,16Z,19Z)); TG(18:1(9Z)/22:2(13Z,16Z)/O-18:0); TG(18:1(9Z)/22:4(7Z,10Z,13Z,16Z)/18:1(9Z)); TG(18:1(9Z)/22:4(7Z,10Z,13Z,16Z)/20:1(11Z)); TG(18:1(9Z)/22:4(7Z,10Z,13Z,16Z)/20:3(5Z,8Z,11Z)); TG(18:1(9Z)/22:4(7Z,10Z,13Z,16Z)/22:1(13Z)); TG(18:1(9Z)/22:4(7Z,10Z,13Z,16Z)/24:1(15Z)); TG(18:1(9Z)/22:4(7Z,10Z,13Z,16Z)/18:2(9Z,12Z)); TG(18:1(9Z)/22:4(7Z,10Z,13Z,16Z)/18:3(6Z,9Z,12Z)); TG(18:1(9Z)/22:4(7Z,10Z,13Z,16Z)/20:2n6); TG(18:1(9Z)/22:4(7Z,10Z,13Z,16Z)/20:3n6); TG(18:1(9Z)/22:4(7Z,10Z,13Z,16Z)/20:4(5Z,8Z,11Z,14Z)); TG(18:1(9Z)/22:4(7Z,10Z,13Z,16Z)/22:2(13Z,16Z)); TG(18:1(9Z)/22:4(7Z,10Z,13Z,16Z)/22:4(7Z,10Z,13Z,16Z)); TG(18:1(9Z)/22:4(7Z,10Z,13Z,16Z)/22:5(4Z,7Z,10Z,13Z,16Z)); TG(18:1(9Z)/22:4(7Z,10Z,13Z,16Z)/18:3(9Z,12Z,15Z)); TG(18:1(9Z)/22:4(7Z,10Z,13Z,16Z)/18:4(6Z,9Z,12Z,15Z)); TG(18:1(9Z)/22:4(7Z,10Z,13Z,16Z)/20:4(8Z,11Z,14Z,17Z)); TG(18:1(9Z)/22:4(7Z,10Z,13Z,16Z)/20:5(5Z,8Z,11Z,14Z,17Z)); TG(18:1(9Z)/22:4(7Z,10Z,13Z,16Z)/22:5(7Z,10Z,13Z,16Z,19Z)); TG(18:1(9Z)/22:4(7Z,10Z,13Z,16Z)/22:6(4Z,7Z,10Z,13Z,16Z,19Z)); TG(18:1(9Z)/22:4(7Z,10Z,13Z,16Z)/O-18:0); TG(18:1(9Z)/22:5(4Z,7Z,10Z,13Z,16Z)/18:1(9Z)); TG(18:1(9Z)/22:5(4Z,7Z,10Z,13Z,16Z)/20:1(11Z)); TG(18:1(9Z)/22:5(4Z,7Z,10Z,13Z,16Z)/20:3(5Z,8Z,11Z)); TG(18:1(9Z)/22:5(4Z,7Z,10Z,13Z,16Z)/22:1(13Z)); TG(18:1(9Z)/22:5(4Z,7Z,10Z,13Z,16Z)/24:1(15Z)); TG(18:1(9Z)/22:5(4Z,7Z,10Z,13Z,16Z)/18:2(9Z,12Z)); TG(18:1(9Z)/22:5(4Z,7Z,10Z,13Z,16Z)/18:3(6Z,9Z,12Z)); TG(18:1(9Z)/22:5(4Z,7Z,10Z,13Z,16Z)/20:2n6); TG(18:1(9Z)/22:5(4Z,7Z,10Z,13Z,16Z)/20:3n6); TG(18:1(9Z)/22:5(4Z,7Z,10Z,13Z,16Z)/20:4(5Z,8Z,11Z,14Z)); TG(18:1(9Z)/22:5(4Z,7Z,10Z,13Z,16Z)/22:2(13Z,16Z)); TG(18:1(9Z)/22:5(4Z,7Z,10Z,13Z,16Z)/22:4(7Z,10Z,13Z,16Z)); TG(18:1(9Z)/22:5(4Z,7Z,10Z,13Z,16Z)/22:5(4Z,7Z,10Z,13Z,16Z)); TG(18:1(9Z)/22:5(4Z,7Z,10Z,13Z,16Z)/18:3(9Z,12Z,15Z)); TG(18:1(9Z)/22:5(4Z,7Z,10Z,13Z,16Z)/18:4(6Z,9Z,12Z,15Z)); TG(18:1(9Z)/22:5(4Z,7Z,10Z,13Z,16Z)/20:4(8Z,11Z,14Z,17Z)); TG(18:1(9Z)/22:5(4Z,7Z,10Z,13Z,16Z)/20:5(5Z,8Z,11Z,14Z,17Z)); TG(18:1(9Z)/22:5(4Z,7Z,10Z,13Z,16Z)/22:5(7Z,10Z,13Z,16Z,19Z)); TG(18:1(9Z)/22:5(4Z,7Z,10Z,13Z,16Z)/22:6(4Z,7Z,10Z,13Z,16Z,19Z)); TG(18:1(9Z)/22:5(4Z,7Z,10Z,13Z,16Z)/O-18:0); TG(18:1(9Z)/18:3(9Z,12Z,15Z)/18:1(9Z)); TG(18:1(9Z)/18:3(9Z,12Z,15Z)/20:1(11Z)); TG(18:1(9Z)/18:3(9Z,12Z,15Z)/20:3(5Z,8Z,11Z)); TG(18:1(9Z)/18:3(9Z,12Z,15Z)/22:1(13Z)); TG(18:1(9Z)/18:3(9Z,12Z,15Z)/24:1(15Z)); TG(18:1(9Z)/18:3(9Z,12Z,15Z)/18:2(9Z,12Z)); TG(18:1(9Z)/18:3(9Z,12Z,15Z)/18:3(6Z,9Z,12Z)); TG(18:1(9Z)/18:3(9Z,12Z,15Z)/20:2n6); TG(18:1(9Z)/18:3(9Z,12Z,15Z)/20:3n6); TG(18:1(9Z)/18:3(9Z,12Z,15Z)/20:4(5Z,8Z,11Z,14Z)); TG(18:1(9Z)/18:3(9Z,12Z,15Z)/22:2(13Z,16Z)); TG(18:1(9Z)/18:3(9Z,12Z,15Z)/22:4(7Z,10Z,13Z,16Z)); TG(18:1(9Z)/18:3(9Z,12Z,15Z)/22:5(4Z,7Z,10Z,13Z,16Z)); TG(18:1(9Z)/18:3(9Z,12Z,15Z)/18:3(9Z,12Z,15Z)); TG(18:1(9Z)/18:3(9Z,12Z,15Z)/18:4(6Z,9Z,12Z,15Z)); TG(18:1(9Z)/18:3(9Z,12Z,15Z)/20:4(8Z,11Z,14Z,17Z)); TG(18:1(9Z)/18:3(9Z,12Z,15Z)/20:5(5Z,8Z,11Z,14Z,17Z)); TG(18:1(9Z)/18:3(9Z,12Z,15Z)/22:5(7Z,10Z,13Z,16Z,19Z)); TG(18:1(9Z)/18:3(9Z,12Z,15Z)/22:6(4Z,7Z,10Z,13Z,16Z,19Z)); TG(18:1(9Z)/18:3(9Z,12Z,15Z)/O-18:0); TG(18:1(9Z)/18:4(6Z,9Z,12Z,15Z)/18:1(9Z)); TG(18:1(9Z)/18:4(6Z,9Z,12Z,15Z)/20:1(11Z)); TG(18:1(9Z)/18:4(6Z,9Z,12Z,15Z)/20:3(5Z,8Z,11Z)); TG(18:1(9Z)/18:4(6Z,9Z,12Z,15Z)/22:1(13Z)); TG(18:1(9Z)/18:4(6Z,9Z,12Z,15Z)/24:1(15Z)); TG(18:1(9Z)/18:4(6Z,9Z,12Z,15Z)/18:2(9Z,12Z)); TG(18:1(9Z)/18:4(6Z,9Z,12Z,15Z)/18:3(6Z,9Z,12Z)); TG(18:1(9Z)/18:4(6Z,9Z,12Z,15Z)/20:2n6); TG(18:1(9Z)/18:4(6Z,9Z,12Z,15Z)/20:3n6); TG(18:1(9Z)/18:4(6Z,9Z,12Z,15Z)/20:4(5Z,8Z,11Z,14Z)); TG(18:1(9Z)/18:4(6Z,9Z,12Z,15Z)/22:2(13Z,16Z)); TG(18:1(9Z)/18:4(6Z,9Z,12Z,15Z)/22:4(7Z,10Z,13Z,16Z)); TG(18:1(9Z)/18:4(6Z,9Z,12Z,15Z)/22:5(4Z,7Z,10Z,13Z,16Z)); TG(18:1(9Z)/18:4(6Z,9Z,12Z,15Z)/18:3(9Z,12Z,15Z)); TG(18:1(9Z)/18:4(6Z,9Z,12Z,15Z)/18:4(6Z,9Z,12Z,15Z)); TG(18:1(9Z)/18:4(6Z,9Z,12Z,15Z)/20:4(8Z,11Z,14Z,17Z)); TG(18:1(9Z)/18:4(6Z,9Z,12Z,15Z)/20:5(5Z,8Z,11Z,14Z,17Z)); TG(18:1(9Z)/18:4(6Z,9Z,12Z,15Z)/22:5(7Z,10Z,13Z,16Z,19Z)); TG(18:1(9Z)/18:4(6Z,9Z,12Z,15Z)/22:6(4Z,7Z,10Z,13Z,16Z,19Z)); TG(18:1(9Z)/18:4(6Z,9Z,12Z,15Z)/O-18:0); TG(18:1(9Z)/20:4(8Z,11Z,14Z,17Z)/18:1(9Z)); TG(18:1(9Z)/20:4(8Z,11Z,14Z,17Z)/20:1(11Z)); TG(18:1(9Z)/20:4(8Z,11Z,14Z,17Z)/20:3(5Z,8Z,11Z)); TG(18:1(9Z)/20:4(8Z,11Z,14Z,17Z)/22:1(13Z)); TG(18:1(9Z)/20:4(8Z,11Z,14Z,17Z)/24:1(15Z)); TG(18:1(9Z)/20:4(8Z,11Z,14Z,17Z)/18:2(9Z,12Z)); TG(18:1(9Z)/20:4(8Z,11Z,14Z,17Z)/18:3(6Z,9Z,12Z)); TG(18:1(9Z)/20:4(8Z,11Z,14Z,17Z)/20:2n6); TG(18:1(9Z)/20:4(8Z,11Z,14Z,17Z)/20:3n6); TG(18:1(9Z)/20:4(8Z,11Z,14Z,17Z)/20:4(5Z,8Z,11Z,14Z)); TG(18:1(9Z)/20:4(8Z,11Z,14Z,17Z)/22:2(13Z,16Z)); TG(18:1(9Z)/20:4(8Z,11Z,14Z,17Z)/22:4(7Z,10Z,13Z,16Z)); TG(18:1(9Z)/20:4(8Z,11Z,14Z,17Z)/22:5(4Z,7Z,10Z,13Z,16Z)); TG(18:1(9Z)/20:4(8Z,11Z,14Z,17Z)/18:3(9Z,12Z,15Z)); TG(18:1(9Z)/20:4(8Z,11Z,14Z,17Z)/18:4(6Z,9Z,12Z,15Z)); TG(18:1(9Z)/20:4(8Z,11Z,14Z,17Z)/20:4(8Z,11Z,14Z,17Z)); TG(18:1(9Z)/20:4(8Z,11Z,14Z,17Z)/20:5(5Z,8Z,11Z,14Z,17Z)); TG(18:1(9Z)/20:4(8Z,11Z,14Z,17Z)/22:5(7Z,10Z,13Z,16Z,19Z)); TG(18:1(9Z)/20:4(8Z,11Z,14Z,17Z)/22:6(4Z,7Z,10Z,13Z,16Z,19Z)); TG(18:1(9Z)/20:4(8Z,11Z,14Z,17Z)/O-18:0); TG(18:1(9Z)/20:5(5Z,8Z,11Z,14Z,17Z)/18:1(9Z)); TG(18:1(9Z)/20:5(5Z,8Z,11Z,14Z,17Z)/20:1(11Z)); TG(18:1(9Z)/20:5(5Z,8Z,11Z,14Z,17Z)/20:3(5Z,8Z,11Z)); TG(18:1(9Z)/20:5(5Z,8Z,11Z,14Z,17Z)/22:1(13Z)); TG(18:1(9Z)/20:5(5Z,8Z,11Z,14Z,17Z)/24:1(15Z)); TG(18:1(9Z)/20:5(5Z,8Z,11Z,14Z,17Z)/18:2(9Z,12Z)); TG(18:1(9Z)/20:5(5Z,8Z,11Z,14Z,17Z)/18:3(6Z,9Z,12Z)); TG(18:1(9Z)/20:5(5Z,8Z,11Z,14Z,17Z)/20:2n6); TG(18:1(9Z)/20:5(5Z,8Z,11Z,14Z,17Z)/20:3n6); TG(18:1(9Z)/20:5(5Z,8Z,11Z,14Z,17Z)/20:4(5Z,8Z,11Z,14Z)); TG(18:1(9Z)/20:5(5Z,8Z,11Z,14Z,17Z)/22:2(13Z,16Z)); TG(18:1(9Z)/20:5(5Z,8Z,11Z,14Z,17Z)/22:4(7Z,10Z,13Z,16Z)); TG(18:1(9Z)/20:5(5Z,8Z,11Z,14Z,17Z)/22:5(4Z,7Z,10Z,13Z,16Z)); TG(18:1(9Z)/20:5(5Z,8Z,11Z,14Z,17Z)/18:3(9Z,12Z,15Z)); TG(18:1(9Z)/20:5(5Z,8Z,11Z,14Z,17Z)/18:4(6Z,9Z,12Z,15Z)); TG(18:1(9Z)/20:5(5Z,8Z,11Z,14Z,17Z)/20:4(8Z,11Z,14Z,17Z)); TG(18:1(9Z)/20:5(5Z,8Z,11Z,14Z,17Z)/20:5(5Z,8Z,11Z,14Z,17Z)); TG(18:1(9Z)/20:5(5Z,8Z,11Z,14Z,17Z)/22:5(7Z,10Z,13Z,16Z,19Z)); TG(18:1(9Z)/20:5(5Z,8Z,11Z,14Z,17Z)/22:6(4Z,7Z,10Z,13Z,16Z,19Z)); TG(18:1(9Z)/20:5(5Z,8Z,11Z,14Z,17Z)/O-18:0); TG(18:1(9Z)/22:5(7Z,10Z,13Z,16Z,19Z)/18:1(9Z)); TG(18:1(9Z)/22:5(7Z,10Z,13Z,16Z,19Z)/20:1(11Z)); TG(18:1(9Z)/22:5(7Z,10Z,13Z,16Z,19Z)/20:3(5Z,8Z,11Z)); TG(18:1(9Z)/22:5(7Z,10Z,13Z,16Z,19Z)/22:1(13Z)); TG(18:1(9Z)/22:5(7Z,10Z,13Z,16Z,19Z)/24:1(15Z)); TG(18:1(9Z)/22:5(7Z,10Z,13Z,16Z,19Z)/18:2(9Z,12Z)); TG(18:1(9Z)/22:5(7Z,10Z,13Z,16Z,19Z)/18:3(6Z,9Z,12Z)); TG(18:1(9Z)/22:5(7Z,10Z,13Z,16Z,19Z)/20:2n6); TG(18:1(9Z)/22:5(7Z,10Z,13Z,16Z,19Z)/20:3n6); TG(18:1(9Z)/22:5(7Z,10Z,13Z,16Z,19Z)/20:4(5Z,8Z,11Z,14Z)); TG(18:1(9Z)/22:5(7Z,10Z,13Z,16Z,19Z)/22:2(13Z,16Z)); TG(18:1(9Z)/22:5(7Z,10Z,13Z,16Z,19Z)/22:4(7Z,10Z,13Z,16Z)); TG(18:1(9Z)/22:5(7Z,10Z,13Z,16Z,19Z)/22:5(4Z,7Z,10Z,13Z,16Z)); TG(18:1(9Z)/22:5(7Z,10Z,13Z,16Z,19Z)/18:3(9Z,12Z,15Z)); TG(18:1(9Z)/22:5(7Z,10Z,13Z,16Z,19Z)/18:4(6Z,9Z,12Z,15Z)); TG(18:1(9Z)/22:5(7Z,10Z,13Z,16Z,19Z)/20:4(8Z,11Z,14Z,17Z)); TG(18:1(9Z)/22:5(7Z,10Z,13Z,16Z,19Z)/20:5(5Z,8Z,11Z,14Z,17Z)); TG(18:1(9Z)/22:5(7Z,10Z,13Z,16Z,19Z)/22:5(7Z,10Z,13Z,16Z,19Z)); TG(18:1(9Z)/22:5(7Z,10Z,13Z,16Z,19Z)/22:6(4Z,7Z,10Z,13Z,16Z,19Z)); TG(18:1(9Z)/22:5(7Z,10Z,13Z,16Z,19Z)/O-18:0); TG(18:1(9Z)/22:6(4Z,7Z,10Z,13Z,16Z,19Z)/18:1(9Z)); TG(18:1(9Z)/22:6(4Z,7Z,10Z,13Z,16Z,19Z)/20:1(11Z)); TG(18:1(9Z)/22:6(4Z,7Z,10Z,13Z,16Z,19Z)/20:3(5Z,8Z,11Z)); TG(18:1(9Z)/22:6(4Z,7Z,10Z,13Z,16Z,19Z)/22:1(13Z)); TG(18:1(9Z)/22:6(4Z,7Z,10Z,13Z,16Z,19Z)/24:1(15Z)); TG(18:1(9Z)/22:6(4Z,7Z,10Z,13Z,16Z,19Z)/18:2(9Z,12Z)); TG(18:1(9Z)/22:6(4Z,7Z,10Z,13Z,16Z,19Z)/18:3(6Z,9Z,12Z)); TG(18:1(9Z)/22:6(4Z,7Z,10Z,13Z,16Z,19Z)/20:2n6); TG(18:1(9Z)/22:6(4Z,7Z,10Z,13Z,16Z,19Z)/20:3n6)